Path2Models BMID000000141754: Valine, leucine and isoleucine degradation
Organism: Aliivibrio salmonicida (strain LFI1238)
13 reactions and 13 genes.
The model assigns no subsystems; reactions are grouped by the KEGG pathway of their KEGG reaction, so a group may be only a fragment of its pathway. Arrows are two-way because the pipeline did not curate directions.

1. 3-Hydroxyisopentyl-CoA hydro-lyase (MNXR5605_i), EC 4.2.1.17
   H2O + 3-methylbut-2-enoyl-CoA ⇌ 3-hydroxyisovaleryl-CoA  (intracellular)
   Genes: VSAL_I2974
   KEGG R04137

2. acetyl-CoA:propanoyl-CoA 2-C-acetyltransferase (MNXR342_i), EC 2.3.1.16, 2.3.1.9
   CoA + 2-methylacetoacetyl-CoA(4-) ⇌ acetyl-CoA(4-) + propionyl-CoA(4-)  (intracellular)
   Genes: VSAL_I2268 or VSAL_I2973
   KEGG R00927

3. (2S,3S)-3-Hydroxy-2-methylbutanoyl-CoA hydro-liase (MNXR1873_i), EC 4.2.1.17
   H2O + 2-methylbut-2-enoyl-CoA ⇌ (2S,3S)-3-hydroxy-2-methylbutanoyl-CoA(4-)  (intracellular)
   Genes: VSAL_I2974
   KEGG R04204

4. (2S,3S)-3-hydroxy-2-methylbutanoyl-CoA:NAD+ oxidoreductase (MNXR2909_i), EC 1.1.1.178, 1.1.1.35
   H(+) + NADH(2-) + 2-methylacetoacetyl-CoA(4-) ⇌ (2S,3S)-3-hydroxy-2-methylbutanoyl-CoA(4-) + NAD(+)  (intracellular)
   Genes: VSAL_I2974
   KEGG R04203

5. enzyme N6-(dihydrolipoyl)lysine:NAD+ oxidoreductase (MNXR60456_i), EC 1.8.1.4
   H(+) + NADH(2-) + Enzyme N6-(lipoyl)lysine ⇌ dihydrolipoylprotein + NAD(+)  (intracellular)
   Genes: VSAL_I2623 or VSAL_I2712 or VSAL_I0846 or VSAL_I0847 or VSAL_I2625
   KEGG R07618

6. (S)-2-methylbutanoyl-CoA:enzyme N6-(dihydrolipoyl)lysine S-(2-methylbutanoyl)transferase (MNXR59455_i), EC 2.3.1.168
   dihydrolipoylprotein + 2-methylbutanoyl-CoA ⇌ CoA + [Dihydrolipoyllysine-residue (2-methylpropanoyl)transferase] S-(2-methylbutanoyl)dihydrolipoyllysine  (intracellular)
   Genes: VSAL_I2623 or VSAL_I2712
   KEGG R03174

7. R07604 (MNXR60448_i), EC 1.2.4.4
   H(+) + [Dihydrolipoyllysine-residue (2-methylpropanoyl)transferase] S-(2-methylbutanoyl)dihydrolipoyllysine + Thiamine diphosphate ⇌ 2-Methyl-1-hydroxybutyl-TPP + Enzyme N6-(lipoyl)lysine  (intracellular)
   Genes: VSAL_I2623 or VSAL_I2712
   KEGG R07604

8. R07603 (MNXR60447_i), EC 1.2.4.4
   2 H(+) + (S)-3-methyl-2-oxovalerate + Thiamine diphosphate ⇌ CO(2) + 2-Methyl-1-hydroxybutyl-TPP  (intracellular)
   Genes: VSAL_I2623 or VSAL_I2712
   KEGG R07603

9. 3-Hydroxy-2-methylpropanoate:NAD+ oxidoreductase (MNXR2960_i), EC 1.1.1.31, 1.1.1.35
   3-hydroxy-2-isobutyrate + NAD(+) ⇌ H(+) + NADH(2-) + (S)-methylmalonate semialdehyde  (intracellular)
   Genes: VSAL_I2974 or VSAL_I1304 or VSAL_II0284
   KEGG R05066

10. (S)-Methylmalonate semialdehyde:NAD+ oxidoreductase (MNXR15472_i), EC 1.2.1.3
   H2O + NAD(+) + (S)-methylmalonate semialdehyde ⇌ 2 H(+) + NADH(2-) + methylmalonate(2-)  (intracellular)
   Genes: VSAL_I0877
   KEGG R03869

11. L-Valine:NAD+ oxidoreductase(deaminating) (MNXR14818_i), EC 1.4.1.23, 1.4.1.9
   H(+) + NADH(2-) + NH4(+) + 3-methyl-2-oxobutanoate ⇌ L-valine zwitterion + H2O + NAD(+)  (intracellular)
   Genes: VSAL_I1097 or VSAL_I2963
   KEGG R01434

12. L-Valine:2-oxoglutarate aminotransferase (MNXR32586_i), EC 2.6.1.42, 2.6.1.6
   3-methyl-2-oxobutanoate + L-glutamate ⇌ L-valine zwitterion + 2-oxoglutarate  (intracellular)
   Genes: VSAL_I1097 or VSAL_I2963
   KEGG R01214

13. (S)-3-Hydroxyisobutyryl-CoA hydro-lyase (MNXR32870_i), EC 4.2.1.17
   H2O + methacrylyl-CoA ⇌ (S)-3-hydroxyisobutyryl-CoA  (intracellular)
   Genes: VSAL_I2974
   KEGG R04224